One subsystem of KBase model GCF_000243135.2, a genome-scale metabolic model of Desulfitobacterium dichloroeliminans LMG P-21439: 3 reactions and 4 genes.
The model file names no subsystems; reactions are grouped by the subsystem or pathway that their identifiers have in BiGG, VMH, KEGG or MetaCyc, so a group may be only a fragment of its pathway.

1. (S)-3-Hydroxybutanoyl-CoA:NADP+ oxidoreductase, EC 1.1.1.157
   NADP + (S)-3-Hydroxybutyryl-CoA ⇌ NADPH + H+ + Acetoacetyl-CoA  (cytosol)
   Genes: DESDI_RS09590 and DESDI_RS03240

2. 4-Carboxymuconolactone carboxy-lyase, EC 4.1.1.44
   H+ + 4-Carboxymuconolactone → CO2 + 3-oxoadipate-enol-lactone  (cytosol)
   Genes: DESDI_RS09520

3. 4-Carboxymethylbut-3-en-4-olide enol-lactonohydrolase, EC 3.1.1.24
   H2O + 3-oxoadipate-enol-lactone → H+ + 3-Oxoadipate  (cytosol)
   Genes: DESDI_RS07910

Genes: DESDI_RS09590, DESDI_RS03240, DESDI_RS09520, DESDI_RS07910

Subsystem: Benzoate degradation